One subsystem of SRR9275548.asm1 (Gibbons-Lab/2021_microbiome_course_data), a genome-scale metabolic model of an organism or community that the file does not name: 3 reactions and 8 genes.
The model file names no subsystems; reactions are grouped by the subsystem or pathway that their identifiers have in BiGG, VMH, KEGG or MetaCyc, so a group may be only a fragment of its pathway.

1. Potassium transport out via proton antiport
   H+ [extracellular space] + Potassium [cytosol] -> H+ [cytosol] + Potassium [extracellular space]
   Genes: k141_449_78

2. Nitrite transport, extracellular
   Nitrite [cytosol] <-> Nitrite [extracellular space]
   Genes: k141_1635_2 or k141_856_1

3. Cation Diffusion Facilitator (Cdf) Tcdb:2.A.4.2.3
   Zinc [extracellular space] -> Zinc [cytosol]
   Genes: k141_1110_3 or k141_1409_6 or k141_1726_27 or k141_195_23 or k141_617_65

Subsystem: Channel-type facilitator